Cardiolipin Biosynthesis CL(18:1(11Z)/16:1(9Z)/22:5(7Z,10Z,13Z,16Z,19Z)/16:1(9Z)) (SMP0028489, PW029366)

Organism: Homo sapiens
Category: Metabolic

Description
Cardiolipin (CL) is an important component of the inner mitochondrial membrane where it constitutes about 20% of the total lipid composition. It is essential for the optimal function of numerous enzymes that are involved in mitochondrial energy metabolism. (Wikipedia) Cardiolipin biosynthesis occurs mainly in the mitochondria, but there also exists an alternative synthesis route for CDP-diacylglycerol that takes place in the endoplasmic reticulum. This second route may supplement this pathway. All membrane-localized enzymes are coloured dark green in the image. First, dihydroxyacetone phosphate (or glycerone phosphate) from glycolysis is used by the cytosolic enzyme glycerol-3-phosphate dehydrogenase [NAD(+)] to synthesize sn-glycerol 3-phosphate. Second, the mitochondrial outer membrane enzyme glycerol-3-phosphate acyltransferase esterifies an acyl-group to the sn-1 position of sn-glycerol 3-phosphate to form 1-acyl-sn-glycerol 3-phosphate (lysophosphatidic acid or LPA). Third, the enzyme 1-acyl-sn-glycerol-3-phosphate acyltransferase converts LPA into phosphatidic acid (PA or 1,2-diacyl-sn-glycerol 3-phosphate) by esterifying an acyl-group to the sn-2 position of the glycerol backbone. PA is then transferred to the inner mitochondrial membrane to continue cardiolipin synthesis. Fourth, magnesium-dependent phosphatidate cytidylyltransferase catalyzes the conversion of PA into CDP-diacylglycerol. Fifth, CDP-diacylglycerol--glycerol-3-phosphate 3-phosphatidyltransferase synthesizes phosphatidylglycerophosphate (PGP). Sixth, phosphatidylglycerophosphatase and protein-tyrosine phosphatase dephosphorylates PGP to form phosphatidylglycerol (PG). Last, cardiolipin synthase catalyzes the synthesis of cardiolipin by transferring a phosphatidyl group from a second CDP-diacylglycerol to PG. It requires a divalent metal cation cofactor.

Steps
1. NADH + Dihydroxyacetone phosphate + Hydrogen Ion => NAD + Glycerol 3-phosphate; catalysed by Glycerol-3-phosphate dehydrogenase [NAD(+)], cytoplasmic (GPD1)
2. Glycerol 3-phosphate + cis-Vaccenoyl-CoA => Coenzyme A + LPA(18:1(11Z)/0:0); catalysed by Glycerol-3-phosphate acyltransferase 1, mitochondrial (GPAM)
3. Palmitoleyl-CoA + LPA(18:1(11Z)/0:0) => Coenzyme A + PA(18:1(11Z)/16:1(9Z)); catalysed by 1-acyl-sn-glycerol-3-phosphate acyltransferase epsilon (AGPAT5)
4. Cytidine triphosphate + PA(18:1(11Z)/16:1(9Z)) => CDP-DG(18:1(11Z)/16:1(9Z)) + Pyrophosphate; catalysed by Phosphatidate cytidylyltransferase 2 (CDS2); EC 2.7.7.41
5. CDP-DG(18:1(11Z)/16:1(9Z)) + Glycerol 3-phosphate => Cytidine monophosphate + PGP(18:1(11Z)/16:1(9Z)); catalysed by CDP-diacylglycerol--glycerol-3-phosphate 3-phosphatidyltransferase, mitochondrial (PGS1); EC 2.7.8.5
6. Water + PGP(18:1(11Z)/16:1(9Z)) => PG(18:1(11Z)/16:1(9Z)) + Phosphate; catalysed by Phosphatidylglycerophosphatase and protein-tyrosine phosphatase 1 (PTPMT1)
7. PG(18:1(11Z)/16:1(9Z)) + CDP-DG(22:5(7Z,10Z,13Z,16Z,19Z)/16:1(9Z)) => Cytidine monophosphate + CL(18:1(11Z)/16:1(9Z)/22:5(7Z,10Z,13Z,16Z,19Z)/16:1(9Z)); catalysed by Cardiolipin synthase (CRLS1)

Linked pathways
Glycolysis via Dihydroxyacetone phosphate

Proteins
Phosphatidate cytidylyltransferase 2 (CDS2, O95674); Cardiolipin synthase (CRLS1, Q9UJA2); CDP-diacylglycerol--glycerol-3-phosphate 3-phosphatidyltransferase, mitochondrial (PGS1, Q32NB8); Glycerol-3-phosphate acyltransferase 1, mitochondrial (GPAM, Q9HCL2); Glycerol-3-phosphate dehydrogenase [NAD(+)], cytoplasmic (GPD1, P21695); Phosphatidylglycerophosphatase and protein-tyrosine phosphatase 1 (PTPMT1, Q8WUK0); 1-acyl-sn-glycerol-3-phosphate acyltransferase epsilon (AGPAT5, Q9NUQ2)

Metabolites
CDP-DG(18:1(11Z)/16:1(9Z)); CDP-DG(22:5(7Z,10Z,13Z,16Z,19Z)/16:1(9Z)); CL(18:1(11Z)/16:1(9Z)/22:5(7Z,10Z,13Z,16Z,19Z)/16:1(9Z)); Coenzyme A; Cytidine monophosphate; Cytidine triphosphate; Dihydroxyacetone phosphate; Glycerol 3-phosphate; Hydrogen Ion; LPA(18:1(11Z)/0:0); NAD; NADH; PA(18:1(11Z)/16:1(9Z)); PG(18:1(11Z)/16:1(9Z)); PGP(18:1(11Z)/16:1(9Z)); Palmitoleyl-CoA; Phosphate; Pyrophosphate; Water; cis-Vaccenoyl-CoA

References
PMID 16678169, PMID 21173190, PMID 22409430, PMID 18238778, PMID 16460752, PMID 24549054, PMID 7772607, PMID 14702039, PMID 17974005